One subsystem of Lactobacillus fermentum L930BB (Tjmoutinho/Lactobacillus), a genome-scale metabolic model of Limosilactobacillus fermentum L930BB: 15 reactions and 14 genes.
The model file names no subsystems; reactions are grouped by the subsystem or pathway that their identifiers have in BiGG, VMH, KEGG or MetaCyc, so a group may be only a fragment of its pathway.

1. Methylthioadenosine methylthioribohydrolase, EC 3.2.2.16, 3.2.2.9
   H2O + 5-Methylthioadenosine ⇌ Adenine + 5-Methylthio-D-ribose  (cytosol)
   Genes: 1407052_._3_._peg_._1558 and 1407052_._3_._peg_._1558

2. S-Adenosyl-L-homocysteine homocysteinylribohydrolase, EC 3.2.2.9
   H2O + S-Adenosyl-homocysteine ⇌ Adenine + S-Ribosylhomocysteine  (cytosol)
   Genes: 1407052_._3_._peg_._1558 and 1407052_._3_._peg_._1558

3. Acetyl-CoA:L-homoserine O-acetyltransferase, EC 2.3.1.31
   Acetyl-CoA + L-Homoserine → CoA + O-Acetyl-L-homoserine  (cytosol)
   Genes: 1407052_._3_._peg_._1019

4. O-acetyl-L-homoserine acetate-lyase (L-homocysteine forming)
   H2S2O3 + O-Acetyl-L-homoserine + trdrd → Acetate + H+ + Sulfite + Homocysteine + trdox  (cytosol)
   Genes: 1407052_._3_._peg_._251

5. O-Acetyl-L-homoserine succinate-lyase (adding cysteine), EC 2.5.1.48
   L-Cysteine + O-Acetyl-L-homoserine ⇌ Acetate + H+ + Cystathionine  (cytosol)
   Genes: 1407052_._3_._peg_._251

6. S-Adenosyl-L-methionine:L-homocysteine S-methyltransferase, EC 2.1.1.10
   S-Adenosyl-L-methionine + Homocysteine ⇌ S-Adenosyl-homocysteine + L-Methionine + H+  (cytosol)
   Genes: 1407052_._3_._peg_._233

7. ATP:L-methionine S-adenosyltransferase, EC 2.5.1.6
   H2O + ATP + L-Methionine → Phosphate + PPi + S-Adenosyl-L-methionine + H+  (cytosol)
   Genes: 1407052_._3_._peg_._1500

8. 2-keto-4-methylthiobutyrate transamination, EC 2.6.1.5, 2.6.1.57
   L-Glutamate + 4-methylthio 2-oxobutyrate ⇌ 2-Oxoglutarate + L-Methionine  (cytosol)
   Genes: 1407052_._3_._peg_._917

9. 5-Methyltetrahydrofolate:L-homocysteine S-methyltransferase, EC 2.1.1.13
   L-Methionine + Tetrahydrofolate → Homocysteine + 5-Methyltetrahydrofolate  (cytosol)

10. O-acetyl-L-homoserine:hydrogen sulfide S-(3-amino-3-carboxypropyl)transferase, EC 2.5.1.49, 4.2.99.10
   H2S + O-Acetyl-L-homoserine → Acetate + Homocysteine  (cytosol)
   Genes: 1407052_._3_._peg_._251

11. 3-Mercaptolactate:NAD+ oxidoreductase, EC 1.1.1.27
   NAD + 3-Mercaptolactate ⇌ NADH + H+ + Mercaptopyruvate  (cytosol)
   Genes: 1407052_._3_._peg_._1563 or 1407052_._3_._peg_._261 or 1407052_._3_._peg_._910

12. Succinyl-CoA:L-homoserine O-succinyltransferase, EC 2.3.1.46
   Succinyl-CoA + L-Homoserine → CoA + O-Succinyl-L-homoserine  (cytosol)
   Genes: 1407052_._3_._peg_._235 or 1407052_._3_._peg_._913

13. O-Succinyl-L-homoserine succinate-lyase (deaminating; 2-oxobutanoate-forming), EC 2.5.1.48, 4.3.1.-
   H2O + O-Succinyl-L-homoserine → NH3 + Succinate + H+ + 2-Oxobutyrate  (cytosol)
   Genes: 1407052_._3_._peg_._251

14. O3-acetyl-L-serine:hydrogen-sulfide 2-amino-2-carboxyethyltransferase, EC 2.5.1.47, 2.5.1.65
   H2S + O-Acetyl-L-serine → Acetate + L-Cysteine  (cytosol)
   Genes: 1407052_._3_._peg_._912

15. L-Cysteine hydrogen-sulfide-lyase (deaminating; pyruvate-forming), EC 4.1.99.1, 4.4.1.1, 4.4.1.28
   H2O + L-Cysteine → NH3 + Pyruvate + H+ + H2S  (cytosol)
   Genes: 1407052_._3_._peg_._408 or 1407052_._3_._peg_._252

Subsystem: Cysteine and methionine metabolism